Model Exported from COBRA Toolbox (LucianaMartins26/DielModels): Flavonoid biosynthesis
Organism: Arabidopsis thaliana
47 reactions and 18 genes.

- 3 Malonyl-CoA Day + p-Coumaroyl-CoA Day => 3 CO2_c Day + 4 CoA_c Day + Isosalipurpol Day in the unknownCompartment3 Day. chalcone and stilbene synthase family protein (EC 2.3.1.74), encoded by LAP6 [AT1G02050] or TT4 [AT5G13930].
- 2-Oxoglutarate_c Day + Naringenin Day + Oxygen_c Day => CO2_c Day + Dihydrokaempferol Day + Succinate_c Day in the unknownCompartment3 Day. naringenin 3-dioxygenase / flavanone 3-hydroxylase (F3H) (EC 1.14.11.9), encoded by F3H [AT3G51240].
- Dihydrokaempferol Day + H+_c Day + NADPH Day => NADP+ Day + cis-3,4-Leucopelargonidin Day in the unknownCompartment3 Day. dihydroflavonol 4-reductase (dihydrokaempferol 4-reductase) (DFR) (EC 1.1.1.219), encoded by DFR [AT5G42800].
- 2 NADP+ Day + Pelargonidin Day => (-)-Epiafzelechin Day + H+_c Day + 2 NADPH Day in the unknownCompartment3 Day. dihydroflavonol 4-reductase (dihydrokaempferol 4-reductase) family (BAN) (EC 1.3.1.77), encoded by BAN [AT1G61720].
- H+_c Day + NADPH Day + Naringenin Day + Oxygen_c Day => Eriodictyol Day + H2O_c Day + NADP+ Day in the unknownCompartment3 Day. cytochrome P450 75A5 / flavonoid 3'-monooxygenase / flavonoid 3'-hydroxylase (F3'H) (F3'5'H) (TT7) (EC 1.14.13.88), no gene assigned.
- 2-Oxoglutarate_c Day + Eriodictyol Day + Oxygen_c Day => CO2_c Day + Succinate_c Day + Taxifolin Day in the unknownCompartment3 Day. naringenin 3-dioxygenase / flavanone 3-hydroxylase (F3H) (EC 1.14.11.9), encoded by F3H [AT3G51240].
- 2-Oxoglutarate_c Day + Oxygen_c Day + Taxifolin Day => CO2_c Day + H2O_c Day + Quercetin Day + Succinate_c Day in the unknownCompartment3 Day. flavonol synthase 1 (FLS1) (EC 1.14.11.23), encoded by FLS1 [AT5G08640] or FLS3 [AT5G63590].
- Quercetin Day + S-Adenosyl-L-methionine Day => 3',4',5,7-Tetrahydroxy-3-methoxyflavone Day + S-Adenosyl-L-homocysteine Day in the unknownCompartment3 Day. O-methyltransferase 1 (EC 2.1.1.76), encoded by OMT1 [AT5G54160].
- Quercetin Day + UDP-glucose Day => Quercetin 3-O-glucoside Day + UDP Day in the unknownCompartment3 Day. UDP-glucoronosyl/UDP-glucosyl transferase family protein (EC 2.4.1.91), encoded by UGT78D2 [AT5G17050].
- NADPH Day + Taxifolin Day => Leucocyanidin Day + NADP+ Day in the unknownCompartment3 Day. dihydroflavonol 4-reductase (dihydrokaempferol 4-reductase) (DFR) (EC 1.1.1.219), encoded by DFR [AT5G42800].
- 2-Oxoglutarate_c Day + Leucocyanidin Day + Oxygen_c Day => CO2_c Day + Cyanidin Day + 2 H2O_c Day + Succinate_c Day in the unknownCompartment3 Day. leucoanthocyanidin dioxygenase, putative / anthocyanidin synthase, putative (EC 1.14.11.19), encoded by AT4G22870 or LDOX [AT4G22880].
- Cyanidin Day + UDP-glucose Day => Cyanidin 3-O-glucoside Day + UDP Day in the unknownCompartment3 Day. UDP-glucoronosyl/UDP-glucosyl transferase family protein (EC 2.4.1.115), no gene assigned.
- Cyanidin Day + 2 NADP+ Day => (-)-Epicatechin Day + H+_c Day + 2 NADPH Day in the unknownCompartment3 Day. dihydroflavonol 4-reductase (dihydrokaempferol 4-reductase) family (BAN) (EC 1.3.1.77), encoded by BAN [AT1G61720].
- Eriodictyol Day + H+_c Day + NADPH Day => NADP+ Day + cis-3,4-leucopelargonidin:NADP+ 4-oxidoreductase; Luteoforol Day in the unknownCompartment3 Day. dihydroflavonol 4-reductase (dihydrokaempferol 4-reductase) (DFR) (EC 1.1.1.234), no gene assigned.
- Delphinidin Day + 2 NADP+ Day => (-)-Epigallocatechin Day + H+_c Day + 2 NADPH Day in the unknownCompartment3 Day. dihydroflavonol 4-reductase (dihydrokaempferol 4-reductase) family (BAN) (EC 1.3.1.77), encoded by BAN [AT1G61720].
- Dihydromyricetin Day + H+_c Day + NADPH Day => Leucodelphinidin Day + NADP+ Day in the unknownCompartment3 Day. dihydroflavonol 4-reductase (dihydrokaempferol 4-reductase) (DFR) (EC 1.1.1.219), encoded by DFR [AT5G42800].
- 2-Oxoglutarate_c Day + Leucodelphinidin Day + Oxygen_c Day => CO2_c Day + Delphinidin Day + 2 H2O_c Day + Succinate_c Day in the unknownCompartment3 Day. leucoanthocyanidin dioxygenase, putative / anthocyanidin synthase, putative (EC 1.14.11.19), encoded by AT4G22870 or LDOX [AT4G22880].
- Delphinidin Day + UDP-glucose Day => Delphinidin 3-O-glucoside Day + UDP Day in the unknownCompartment3 Day. UDP-glucoronosyl/UDP-glucosyl transferase family protein (EC 2.4.1.115), no gene assigned.
- Apigenin Day + H+_c Day + NADPH Day + Oxygen_c Day => H2O_c Day + Luteolin Day + NADP+ Day in the unknownCompartment3 Day. cytochrome P450 75A5 / flavonoid 3'-monooxygenase / flavonoid 3'-hydroxylase (F3'H) (F3'5'H) (TT7) (EC 1.14.13.21), encoded by TT7 [AT5G07990].
- H+_c Day + Kaempferol Day + NADPH Day + Oxygen_c Day => H2O_c Day + NADP+ Day + Quercetin Day in the unknownCompartment3 Day. cytochrome P450 75A5 / flavonoid 3'-monooxygenase / flavonoid 3'-hydroxylase (F3'H) (F3'5'H) (TT7) (EC 1.14.13.21), encoded by TT7 [AT5G07990].
- H+_c Day + NADPH Day + Naringenin Day => Apiforol Day + NADP+ Day in the unknownCompartment3 Day. dihydroflavonol 4-reductase (dihydrokaempferol 4-reductase) (DFR) (EC 1.1.1.234), no gene assigned.
- H+_c Day + Liquiritigenin Day + NADPH Day + Oxygen_c Day => Butin Day + H2O_c Day + NADP+ Day in the unknownCompartment3 Day. TT7 (TRANSPARENT TESTA 7); flavonoid 3'-monooxygenase/ oxygen binding (EC 1.14.13.21), encoded by TT7 [AT5G07990].
- 2-Oxoglutarate_c Day + Butin Day + Oxygen_c Day => CO2_c Day + Fustin Day + Succinate_c Day in the unknownCompartment3 Day. F3H (TRANSPARENT TESTA 6); naringenin 3-dioxygenase (EC 1.14.11.9), encoded by F3H [AT3G51240].
- Fustin Day + H+_c Day + NADPH Day => Fisetinidol-4beta-ol Day + NADP+ Day in the unknownCompartment3 Day. DFR (DIHYDROFLAVONOL 4-REDUCTASE); dihydrokaempferol 4-reductase (EC 1.1.1.219), encoded by DFR [AT5G42800].
- Garbanzol Day + H+_c Day + NADPH Day + Oxygen_c Day => Fustin Day + H2O_c Day + NADP+ Day in the unknownCompartment3 Day. TT7 (TRANSPARENT TESTA 7); flavonoid 3'-monooxygenase/ oxygen binding (EC 1.14.13.21), encoded by TT7 [AT5G07990].
- Garbanzol Day + H+_c Day + NADPH Day => 5-Deoxyleucopelargonidin Day + NADP+ Day in the unknownCompartment3 Day. DFR (DIHYDROFLAVONOL 4-REDUCTASE); dihydrokaempferol 4-reductase (EC 1.1.1.219), encoded by DFR [AT5G42800].
- Dihydrokaempferol Day + NADPH Day + Oxygen_c Day => H2O_c Day + NADP+ Day + Taxifolin Day in the unknownCompartment3 Day. cytochrome P450 75A5 / flavonoid 3'-monooxygenase / flavonoid 3'-hydroxylase (F3'H) (F3'5'H) (TT7) (EC 1.14.13.88), no gene assigned.
- 2-Oxoglutarate_c Day + Leucocyanidin Day + Oxygen_c Day => CO2_c Day + H2O_c Day + Succinate_c Day + Taxifolin Day in the unknownCompartment3 Day. leucoanthocyanidin dioxygenase, putative / anthocyanidin synthase, putative (EC 1.14.11.19), encoded by AT4G22870 or LDOX [AT4G22880].
- 2-Oxoglutarate_c Day + Oxygen_c Day + cis-3,4-Leucopelargonidin Day => CO2_c Day + 2 H2O_c Day + Pelargonidin Day + Succinate_c Day in the unknownCompartment3 Day. leucoanthocyanidin dioxygenase, putative / anthocyanidin synthase, putative (EC 1.14.11.19), encoded by AT4G22870 or LDOX [AT4G22880].
- Pelargonidin Day + UDP-glucose Day => Pelargonidin 3-O-glucoside Day + UDP Day in the unknownCompartment3 Day. UDP-glucoronosyl/UDP-glucosyl transferase family protein (EC 2.4.1.115), no gene assigned.
- 2-Oxoglutarate_c Day + Oxygen_c Day + cis-3,4-Leucopelargonidin Day => CO2_c Day + Dihydrokaempferol Day + H2O_c Day + Succinate_c Day in the unknownCompartment3 Day. leucoanthocyanidin dioxygenase, putative / anthocyanidin synthase, putative (EC 1.14.11.19), encoded by AT4G22870 or LDOX [AT4G22880].
- 2-Oxoglutarate_c Day + Dihydrokaempferol Day + Oxygen_c Day => CO2_c Day + H2O_c Day + Kaempferol Day + Succinate_c Day in the unknownCompartment3 Day. flavonol synthase 1 (FLS1) (EC 1.14.11.23), encoded by FLS1 [AT5G08640] or FLS3 [AT5G63590].
- Kaempferol Day + S-Adenosyl-L-methionine Day => 3-Methoxyapigenin Day + S-Adenosyl-L-homocysteine Day in the unknownCompartment3 Day. O-methyltransferase 1 (EC 2.1.1.76), encoded by OMT1 [AT5G54160].
- Kaempferol Day + UDP-glucose Day => Kaempferol 3-O-glucoside Day + UDP Day in the unknownCompartment3 Day. UDP-glucoronosyl/UDP-glucosyl transferase family protein (EC 2.4.1.91), encoded by UGT78D2 [AT5G17050].
- Naringenin Day => Isosalipurpol Day in the unknownCompartment3 Day. chalcone-flavanone isomerase / chalcone isomerase (CHI) (EC 5.5.1.6), encoded by TT5 [AT3G55120] or AT5G66220.
- 2-Oxoglutarate_c Day + Oxygen_c Day + Pentahydroxyflavanone Day => CO2_c Day + Dihydromyricetin Day + Succinate_c Day in the unknownCompartment3 Day. naringenin 3-dioxygenase / flavanone 3-hydroxylase (F3H) (EC 1.14.11.9), encoded by F3H [AT3G51240].
- 2-Oxoglutarate_c Day + Dihydromyricetin Day + Oxygen_c Day => CO2_c Day + H2O_c Day + Myricetin Day + Succinate_c Day in the unknownCompartment3 Day. flavonol synthase 1 (FLS1) (EC 1.14.11.23), encoded by FLS1 [AT5G08640] or FLS3 [AT5G63590].
- p-Coumaroyl-CoA Day => Isoliquiritigenin Day in the unknownCompartment3 Day. chalcone and stilbene synthase family protein (EC 1.3.1.-), encoded by AT1G74470 or AT1G75280 or CER10 [AT3G55360] or PRR2 [AT4G13660].
- Isoliquiritigenin Day <=> Liquiritigenin Day in the unknownCompartment3 Day. chalcone-flavanone isomerase / chalcone isomerase (CHI) (EC 5.5.1.6), encoded by TT5 [AT3G55120] or AT5G66220.
- 2-Oxoglutarate_c Day + Liquiritigenin Day + Oxygen_c Day => CO2_c Day + Garbanzol Day + Succinate_c Day in the unknownCompartment3 Day. F3H (TRANSPARENT TESTA 6); naringenin 3-dioxygenase (EC 1.14.11.9), encoded by F3H [AT3G51240].
- Cinnamoyl-CoA Day + 3 Malonyl-CoA Day => 3 CO2_c Day + 4 CoA_c Day + Pinocembrin chalcone Day in the unknownCompartment3 Day. chalcone and stilbene synthase family protein (EC 2.3.1.74), encoded by LAP6 [AT1G02050] or TT4 [AT5G13930].
- Pinocembrin chalcone Day => Pinocembrin Day in the unknownCompartment3 Day. A11/CFI/TT5 (TRANSPARENT TESTA 5); chalcone isomerase (EC 5.5.1.6), encoded by TT5 [AT3G55120] or AT5G66220.
- 2-Oxoglutarate_c Day + Oxygen_c Day + Pinocembrin Day => CO2_c Day + Pinobanksin Day + Succinate_c Day in the unknownCompartment3 Day. F3H (TRANSPARENT TESTA 6); naringenin 3-dioxygenase (EC 1.14.11.9), encoded by F3H [AT3G51240].
- 2-Oxoglutarate_c Day + Oxygen_c Day + Pinobanksin Day => CO2_c Day + Galangin Day + H2O_c Day + Succinate_c Day in the unknownCompartment3 Day. FLS (FLAVONOL SYNTHASE) (EC 1.14.11.23), encoded by FLS1 [AT5G08640] or FLS3 [AT5G63590].
- Caffeoyl-CoA Day + 3 Malonyl-CoA Day => 3 CO2_c Day + 4 CoA_c Day + Eriodictyol chalcone Day in the unknownCompartment3 Day. chalcone and stilbene synthase family protein (EC 2.3.1.74), encoded by LAP6 [AT1G02050] or TT4 [AT5G13930].
- Feruloyl-CoA Day + 3 Malonyl-CoA Day => 3 CO2_c Day + 4 CoA_c Day + Homoeriodictyol chalcone Day in the unknownCompartment3 Day. chalcone and stilbene synthase family protein (EC 2.3.1.74), encoded by LAP6 [AT1G02050] or TT4 [AT5G13930].
- Butein Day => Butin Day in the unknownCompartment3 Day. A11/CFI/TT5 (TRANSPARENT TESTA 5); chalcone isomerase (EC 5.5.1.6), encoded by TT5 [AT3G55120] or AT5G66220.

Genes: LAP6, TT4, OMT1, UGT78D2, FLS1, FLS3, F3H, TT5, AT5G66220, DFR, AT4G22870, LDOX, TT7, BAN, AT1G74470, AT1G75280, CER10, PRR2